Organism: Homo sapiens
Category: Metabolic

Summary
A triglyceride (TG, triacylglycerol, TAG, or triacylglyceride) is an ester derived from glycerol and three fatty acids. Triglycerides are the main constituents of body fat in humans and other animals, as well as vegetable fat. They are also present in the blood to enable the bidirectional transference of adipose fat and blood glucose from the liver, and are a major component of human skin oils. (Wikipedia) De novo biosynthesis of triglycerides is also known as the phosphatidic acid pathway, and it is mainly associated with the liver and adipose tissue. All membrane-localized enzymes are coloured dark green in the image. First, dihydroxyacetone phosphate (or glycerone phosphate) from glycolysis is used by the cytosolic enzyme glycerol-3-phosphate dehydrogenase [NAD(+)] to synthesize sn-glycerol 3-phosphate. Second, the mitochondrial outer membrane enzyme glycerol-3-phosphate acyltransferase esterifies an acyl-group to the sn-1 position of sn-glycerol 3-phosphate to form 1-acyl-sn-glycerol 3-phosphate (lysophosphatidic acid or LPA). The next three steps are localized to the endoplasmic reticulum membrane. The enzyme 1-acyl-sn-glycerol-3-phosphate acyltransferase converts LPA into phosphatidic acid (1,2-diacyl-sn-glycerol 3-phosphate) by esterifying an acyl-group to the sn-2 position of the glycerol backbone. Next, magnesium-dependent phosphatidate phosphatase catalyzes the conversion of phosphatidic acid into diacylglycerol. Last, the enzyme diacylglycerol O-acyltransferase synthesizes triacylglycerol from diacylglycerol and a fatty acyl-CoA.

Proteins
Glycerol-3-phosphate acyltransferase 1, mitochondrial (GPAM, Q9HCL2); Glycerol-3-phosphate dehydrogenase [NAD(+)], cytoplasmic (GPD1, P21695); 1-acyl-sn-glycerol-3-phosphate acyltransferase alpha (AGPAT1, Q99943); Diacylglycerol O-acyltransferase 1 (DGAT1, O75907); Phosphatidate phosphatase LPIN1 (LPIN1, Q14693)

Metabolites
Coenzyme A; DG(14:1(9Z)/15:0/0:0); Dihydroxyacetone phosphate; Eicosatetraenoyl-CoA; Glycerol 3-phosphate; Hydrogen Ion; LPA(14:1(9Z)/0:0); Myristoleoyl-CoA; NAD; NADH; PA(14:1(9Z)/15:0); Pentadecanoyl-CoA; Phosphate; TG(14:1(9Z)/15:0/20:4(8Z,11Z,14Z,17Z)); Water

Reactions and transport
1. NADH + Dihydroxyacetone phosphate + Hydrogen Ion => NAD + Glycerol 3-phosphate; enzyme: Glycerol-3-phosphate dehydrogenase [NAD(+)], cytoplasmic (GPD1)
2. Myristoleoyl-CoA + Glycerol 3-phosphate => Coenzyme A + LPA(14:1(9Z)/0:0); enzyme: Glycerol-3-phosphate acyltransferase 1, mitochondrial (GPAM)
3. Pentadecanoyl-CoA + LPA(14:1(9Z)/0:0) => Coenzyme A + PA(14:1(9Z)/15:0); enzyme: 1-acyl-sn-glycerol-3-phosphate acyltransferase alpha (AGPAT1)
4. Water + PA(14:1(9Z)/15:0) => DG(14:1(9Z)/15:0/0:0) + Phosphate; enzyme: Phosphatidate phosphatase LPIN1 (LPIN1)
5. DG(14:1(9Z)/15:0/0:0) + Eicosatetraenoyl-CoA => TG(14:1(9Z)/15:0/20:4(8Z,11Z,14Z,17Z)) + Coenzyme A; enzyme: Diacylglycerol O-acyltransferase 1 (DGAT1)

Linked pathways
Glycolysis via Dihydroxyacetone phosphate

References
PMID 18238778, PMID 21873652, PMID 16214399, PMID 8944226, PMID 24549054, PMID 7772607, PMID 14702039, PMID 17974005

Pathway: De Novo Triacylglycerol Biosynthesis TG(14:1(9Z)/15:0/20:4(8Z,11Z,14Z,17Z)) (SMP0020675, PW021550)